De Novo Triacylglycerol Biosynthesis TG(20:3(8Z,11Z,14Z)/20:4(8Z,11Z,14Z,17Z)/24:1(15Z)) (SMP0067984, PW068994)

Organism: Mus musculus
Category: Metabolic

Steps:
1. NADH + Dihydroxyacetone phosphate + Hydrogen Ion => NAD + Glycerol 3-phosphate; catalysed by Glycerol-3-phosphate dehydrogenase [NAD(+)], cytoplasmic (Gpd1)
2. Dihomo-gamma-Linolenoyl-CoA + Glycerol 3-phosphate => Coenzyme A + LPA(20:3(8Z,11Z,14Z)/0:0); catalysed by Glycerol-3-phosphate acyltransferase 1, mitochondrial (Gpam)
3. Transport: LPA(20:3(8Z,11Z,14Z)/0:0) [Mitochondrial Outer Membrane] => LPA(20:3(8Z,11Z,14Z)/0:0) [Endoplasmic Reticulum Membrane]
4. Eicosatetraenoyl-CoA + LPA(20:3(8Z,11Z,14Z)/0:0) => Coenzyme A + PA(20:3(8Z,11Z,14Z)/20:4(8Z,11Z,14Z,17Z)); catalysed by 1-acyl-sn-glycerol-3-phosphate acyltransferase beta (Agpat2)
5. Water + PA(20:3(8Z,11Z,14Z)/20:4(8Z,11Z,14Z,17Z)) => DG(20:3(8Z,11Z,14Z)/20:4(8Z,11Z,14Z,17Z)/0:0) + Phosphate; catalysed by Phosphatidate phosphatase LPIN1 (Lpin1)
6. DG(20:3(8Z,11Z,14Z)/20:4(8Z,11Z,14Z,17Z)/0:0) + Nervonoyl-CoA => Coenzyme A + TG(20:3(8Z,11Z,14Z)/20:4(8Z,11Z,14Z,17Z)/24:1(15Z)); catalysed by Diacylglycerol O-acyltransferase 1 (Dgat1)

Linked pathways:
Glycolysis via Dihydroxyacetone phosphate

Proteins:
Diacylglycerol O-acyltransferase 1 (Dgat1, Q9Z2A7); Glycerol-3-phosphate acyltransferase 1, mitochondrial (Gpam, Q61586); Phosphatidate phosphatase LPIN1 (Lpin1, Q91ZP3); 1-acyl-sn-glycerol-3-phosphate acyltransferase beta (Agpat2, Q8K3K7); Glycerol-3-phosphate dehydrogenase [NAD(+)], cytoplasmic (Gpd1, P13707)

Metabolites:
Coenzyme A; DG(20:3(8Z,11Z,14Z)/20:4(8Z,11Z,14Z,17Z)/0:0); Dihomo-gamma-Linolenoyl-CoA; Dihydroxyacetone phosphate; Eicosatetraenoyl-CoA; Glycerol 3-phosphate; Hydrogen Ion; LPA(20:3(8Z,11Z,14Z)/0:0); NAD; NADH; Nervonoyl-CoA; PA(20:3(8Z,11Z,14Z)/20:4(8Z,11Z,14Z,17Z)); Phosphate; TG(20:3(8Z,11Z,14Z)/20:4(8Z,11Z,14Z,17Z)/24:1(15Z)); Water

Description:
A triglyceride (TG, triacylglycerol, TAG, or triacylglyceride) is an ester derived from glycerol and three fatty acids. Triglycerides are the main constituents of body fat in humans and other animals, as well as vegetable fat. They are also present in the blood to enable the bidirectional transference of adipose fat and blood glucose from the liver, and are a major component of human skin oils (Wikipedia). De novo biosynthesis of triglycerides is also known as the phosphatidic acid pathway, and it is mainly associated with the liver and adipose tissue. All membrane-localized enzymes are coloured dark green in the image. First, dihydroxyacetone phosphate (or glycerone phosphate) from glycolysis is used by the cytosolic enzyme glycerol-3-phosphate dehydrogenase [NAD(+)] to synthesize sn-glycerol 3-phosphate. Second, the mitochondrial outer membrane enzyme glycerol-3-phosphate acyltransferase esterifies an acyl-group to the sn-1 position of sn-glycerol 3-phosphate to form 1-acyl-sn-glycerol 3-phosphate (lysophosphatidic acid or LPA). The next three steps are localized to the endoplasmic reticulum membrane. The enzyme 1-acyl-sn-glycerol-3-phosphate acyltransferase converts LPA into phosphatidic acid (1,2-diacyl-sn-glycerol 3-phosphate) by esterifying an acyl-group to the sn-2 position of the glycerol backbone. Next, magnesium-dependent phosphatidate phosphatase catalyzes the conversion of phosphatidic acid into diacylglycerol. Last, the enzyme diacylglycerol O-acyltransferase synthesizes triacylglycerol from diacylglycerol and a fatty acyl-CoA.

References:
PMID 8944226